Aliivibrio_sp_A10_bc56_testmultiplegenomes (TheMEMOLab/SalmonMicrobialGenomeAtlas_SMGA): Beta-alanine metabolism
Organism: an organism or community that the file does not name
3 reactions and 2 genes.

- 4-Aminobutanal + H2O + NAD+ → 4-Aminobutanoate + 2 H+ + NADH in the cytosol. Aminobutyraldehyde Dehydrogenase (EC 1.2.1.-, 1.2.1.19, 1.2.1.3), encoded by Aliivibrio_sp._A10_bc56__testmultiplegenomes.RAST.CDS.2190 or Aliivibrio_sp._A10_bc56__testmultiplegenomes.RAST.CDS.170.
- 4-Aminobutanal + H2O + NADP+ ⇌ 4-Aminobutanoate + 2 H+ + NADPH in the cytosol. 4-Aminobutyraldehyde:nad[c]+ oxidoreductase, encoded by Aliivibrio_sp._A10_bc56__testmultiplegenomes.RAST.CDS.170 or Aliivibrio_sp._A10_bc56__testmultiplegenomes.RAST.CDS.2190.
- beta-Aminopropion aldehyde + H2O + NAD+ → beta-alanine + 2 H+ + NADH in the cytosol. Beta-Aminopropion Aldehyde:NAD+ Oxidoreductase, encoded by Aliivibrio_sp._A10_bc56__testmultiplegenomes.RAST.CDS.2190 or Aliivibrio_sp._A10_bc56__testmultiplegenomes.RAST.CDS.170.

Genes: Aliivibrio_sp._A10_bc56__testmultiplegenomes.RAST.CDS.2190, Aliivibrio_sp._A10_bc56__testmultiplegenomes.RAST.CDS.170